Vitamin B12 metabolism in Streptococcus pneumoniae JJA
Subsystem of AGORA2 Streptococcus pneumoniae JJA, a genome-scale metabolic model of Streptococcus pneumoniae JJA, version 2.01. It holds 11 reactions and 1 gene.

1. adenosylcobyric acid synthase (glutamine-hydrolysing), EC 6.3.5.10
   Adenosyl cobyrinate diamide + 4 ATP + 4 L-glutamine + 4 H2O -> adenosyl-cobyric acid + 4 ADP + 4 L-glutamate + 4 H+ + 4 phosphate  (cytosol)
   Genes: 488222.3.1564.peg

2. Cobinamide adenyltransferase, EC 2.5.1.17
   ATP + Cobinamide + H+ <-> Adenosyl cobinamide + triphosphate(5-)  (cytosol)

3. Adenosyl cobinamide kinase, EC 2.7.1.156
   Adenosyl cobinamide + ATP -> Adenosyl cobinamide phosphate + ADP + H+  (cytosol)

4. Adenosyl cobinamide phosphate guanyltransferase, EC 2.7.1.156
   Adenosyl cobinamide phosphate + GTP + H+ -> Adenosine-GDP-cobinamide + Diphosphate  (cytosol)

5. Adenosylcobalamin 5-phosphate synthase, EC 3.1.3.73
   Adenosine-GDP-cobinamide + N1-(alpha-D-ribosyl)-5,6-dimethylbenzimidazole -> Adenosylcobalamin + GMP + H+  (cytosol)

6. Oxygen Independent coproporphyrinogen-III oxidase, EC 1.3.99.22
   2 S-Adenosyl-L-methionine + Coproporphyrinogen III -> 2 CO2 + 2 5-Deoxyadenosine + 2 L-methionine + Protoporphyrinogen IX  (cytosol)

7. protoporphyrinogen oxidase (anaerobic), EC 1.3.3.4
   3 Fumarate + Protoporphyrinogen IX -> Protoporphyrin + 3 Succinate  (cytosol)

8. alpha-ribazole 5-phosphate phosphatase, EC 3.1.3.-
   N1-(5-Phospho-alpha-D-ribosyl)-5,6-dimethylbenzimidazole + H2O -> phosphate + N1-(alpha-D-ribosyl)-5,6-dimethylbenzimidazole  (cytosol)

9. uroporphyrinogen methyltransferase, EC 2.1.1.107
   2 S-Adenosyl-L-methionine + Uroporphyrinogen III -> 2 S-Adenosyl-L-homocysteine + dihydrosirohydrochlorin + H+  (cytosol)

10. sirohydrochlorin dehydrogenase (NAD), EC 1.3.1.76, 2.1.1.107
   dihydrosirohydrochlorin + NAD+ -> H+ + NADH + sirohydrochlorin  (cytosol)

11. sirohydrochlorin ferrochelatase, EC 2.1.1.107, 1.3.1.76, 4.99.1.4
   Fe2+ + sirohydrochlorin -> 3 H+ + Siroheme  (cytosol)